glycine betaine degradation II (mammalian) in Thalassiosira pseudonana
Subsystem of 16bestgem Thalassiosira pseudonana, a genome-scale metabolic model of Thalassiosira pseudonana. It holds 3 reactions and 5 genes.

1. N,N-dimethylglycine oxidase (DIMETHYLGLYCINE-DEHYDROGENASE-RXN)
   N,N-dimethylglycine + a tetrahydrofolate + an oxidized electron-transfer flavoprotein + H+ -> sarcosine + a 5,10-methylenetetrahydrofolate + a reduced electron-transfer flavoprotein  (cytosol)
   Genes: THAPSDRAFT_22864

2. serine hydroxymethyltransferase (GLYOHMETRANS-RXN)
   L-serine + a tetrahydrofolate <-> glycine + a 5,10-methylenetetrahydrofolate + H2O  (cytosol)
   Genes: (THAPSDRAFT_26031) or (THAPSDRAFT_26190 and THAPS_269942) or (THAPS_269942) or (THAPSDRAFT_26190)

3. sarcosine dehydrogenase (RXN-22741)
   sarcosine + a tetrahydrofolate + an oxidized electron-transfer flavoprotein + H+ -> glycine + a 5,10-methylenetetrahydrofolate + a reduced electron-transfer flavoprotein  (cytosol)
   Genes: (THAPSDRAFT_263655) or (THAPSDRAFT_22864)

Genes: THAPSDRAFT_22864, THAPSDRAFT_26031, THAPSDRAFT_26190, THAPS_269942, THAPSDRAFT_263655